Path2Models BMID000000142839: Amino sugar and nucleotide sugar metabolism
Organism: Bacillus amyloliquefaciens Y2
37 reactions and 40 genes.
The model assigns no subsystems; reactions are grouped by the KEGG pathway of their KEGG reaction, so a group may be only a fragment of its pathway. Arrows are two-way because the pipeline did not curate directions.

reaction | equation | compartment | EC | gene rule | PMID
MNXR37123_i: UTP:alpha-D-glucose-1-phosphate uridylyltransferase | H(+) + diphosphate(3-) + UDP-D-glucose(2-) ⇌ H(+) + UTP (3-) + alpha-D-glucose 1-phosphate(2-) | intracellular | 2.7.7.9 | MUS_2185 or MUS_3910 | -
MNXR34277_i: alpha-D-Glucose 1-phosphate 1,6-phosphomutase | alpha-D-glucose 6-phosphate(2-) ⇌ alpha-D-glucose 1-phosphate(2-) | intracellular | 5.4.2.10, 5.4.2.2, 5.4.2.5, 5.4.2.6, 5.4.2.8 | MUS_0969 | -
MNXR56013_i: UDP-glucose:alpha-D-galactose-1-phosphate uridylyltransferase | alpha-D-galactose 1-phosphate(2-) + UDP-D-glucose(2-) ⇌ alpha-D-glucose 1-phosphate(2-) + UDP-alpha-D-galactose | intracellular | 2.7.7.12 | MUS_1292 | -
MNXR33817_i: CTP:alpha-D-glucose-1-phosphate cytidylyltransferase | H(+) + diphosphate(3-) + CDP-D-glucose(2-) ⇌ H(+) + CTP(3-) + alpha-D-glucose 1-phosphate(2-) | intracellular | 2.7.7.33 | MUS_0736 | -
MNXR55998_i: UDP-glucose 4-epimerase | UDP-D-glucose(2-) ⇌ UDP-alpha-D-galactose | intracellular | 5.1.3.2 | MUS_1293 or MUS_4288 | -
MNXR55540_i: UTP:alpha-D-galactose-1-phosphate uridylyltransferase | H(+) + diphosphate(3-) + UDP-alpha-D-galactose ⇌ H(+) + UTP (3-) + alpha-D-galactose 1-phosphate(2-) | intracellular | 2.7.7.10 | MUS_1292 | -
MNXR32659_i: ATP:D-galactose 1-phosphotransferase | H(+) + alpha-D-galactose 1-phosphate(2-) + ADP ⇌ ATP + D-galactopyranose | intracellular | 2.7.1.6 | MUS_1294 or MUS_4211 | -
MNXR5200_i: UTP:N-acetyl-alpha-D-glucosamine-1-phosphate uridylyltransferase | H(+) + diphosphate(3-) + UDP-N-acetyl-alpha-D-glucosamine(2-) ⇌ H(+) + UTP (3-) + N-acetyl-alpha-D-glucosamine 1-phosphate(2-) | intracellular | 2.7.7.23 | MUS_0056 | -
MNXR2417_i: Acetyl-CoA:D-glucosamine-1-phosphate N-acetyltransferase | H(+) + CoA + N-acetyl-alpha-D-glucosamine 1-phosphate(2-) ⇌ acetyl-CoA(4-) + alpha-D-glucosamine 1-phosphate(1-) | intracellular | 2.3.1.157 | MUS_0056 | -
MNXR375_i: acetyl-CoA:D-glucosamine-6-phosphate N-acetyltransferase | H(+) + CoA + N-acetyl-D-glucosamine 6-phosphate ⇌ acetyl-CoA(4-) + 2-ammonio-2-deoxy-D-glucopyranose 6-phosphate(1-) | intracellular | 2.3.1.4 | MUS_3838 | -
MNXR37162_i: L-glutamine:D-fructose-6-phosphate isomerase (deaminating) | L-glutamine zwitterion + beta-D-fructofuranose 6-phosphate(2-) ⇌ 2-ammonio-2-deoxy-D-glucopyranose 6-phosphate(1-) + L-glutamate | intracellular | 2.6.1.16 | MUS_0191 or MUS_1004 or MUS_3839 | -
MNXR37125_i: D-glucosamine-6-phosphate aminohydrolase (ketol isomerizing) | H2O + 2-ammonio-2-deoxy-D-glucopyranose 6-phosphate(1-) ⇌ NH4(+) + beta-D-fructofuranose 6-phosphate(2-) | intracellular | 3.5.99.6 | MUS_3839 or MUS_1004 or MUS_0191 | -
MNXR35757_i: alpha-D-Glucose 6-phosphate ketol-isomerase | beta-D-fructofuranose 6-phosphate(2-) ⇌ alpha-D-glucose 6-phosphate(2-) | intracellular | 5.3.1.9 | MUS_3421 | -
MNXR15133_i: Protein-N(pai)-phosphohistidine:sugar N(pai)-phosphotransferase | 2 H(+) + alpha-D-glucose 6-phosphate(2-) + Protein histidine ⇌ D-glucopyranose + Protein N(pi)-phospho-L-histidine | intracellular | 2.7.1.69 | MUS_2467 | -
MNXR18215_i: Protein-N(pai)-phosphohistidine:sugar N(pai)-phosphotransferase | 2 H(+) + N-acetyl-beta-muramate 6-phosphate + Protein histidine ⇌ N-acetylmuramate + Protein N(pi)-phospho-L-histidine | intracellular | 2.7.1.69 | MUS_2467 | -
MNXR15098_i: Protein-N(pai)-phosphohistidine:sugar N(pai)-phosphotransferase | 2 H(+) + 2-ammonio-2-deoxy-D-glucopyranose 6-phosphate(1-) + Protein histidine ⇌ 2-ammonio-2-deoxy-D-glucopyranose + Protein N(pi)-phospho-L-histidine | intracellular | 2.7.1.69 | MUS_1472 | -
MNXR15961_i: Protein-N(pai)-phosphohistidine:sugar N(pai)-phosphotransferase | 2 H(+) + N-acetyl-D-glucosamine 6-phosphate + Protein histidine ⇌ N-acetyl-D-glucosamine + Protein N(pi)-phospho-L-histidine | intracellular | 2.7.1.69 | MUS_0786 | -
MNXR5635_i: chitobiose N-acetylglucosaminohydrolase | N,N'-diacetylchitobiose + H2O ⇌ 2 N-acetyl-D-glucosamine | intracellular | 3.2.1.52 | MUS_0178 | -
MNXR14890_i: ATP:alpha-D-glucose 6-phosphotransferase | H(+) + alpha-D-glucose 6-phosphate(2-) + ADP ⇌ ATP + alpha-D-glucose | intracellular | 2.7.1.1, 2.7.1.2 | MUS_2781 | -
MNXR14977_i: Polyphosphate:D-glucose 6-phosphotransferase | an oligophosphate + alpha-D-glucose ⇌ an oligophosphate + alpha-D-glucose 6-phosphate(2-) | intracellular | 2.7.1.63 | MUS_2781 | -
MNXR35952_i: ATP:D-fructose 6-phosphotransferase | H(+) + ADP + beta-D-fructofuranose 6-phosphate(2-) ⇌ beta-D-fructofuranose + ATP | intracellular | 2.7.1.1, 2.7.1.4 | MUS_0621 or MUS_4266 | -
MNXR35641_i: D-mannose-6-phosphate aldose-ketose-isomerase | beta-D-fructofuranose 6-phosphate(2-) ⇌ D-mannopyranose 6-phosphate(2-) | intracellular | 5.3.1.8 | MUS_2894 or MUS_3919 or MUS_4267 | -
MNXR542_i: N-Acetyl-D-glucosamine-6-phosphate amidohydrolase | H2O + N-acetyl-D-glucosamine 6-phosphate ⇌ acetate + 2-ammonio-2-deoxy-D-glucopyranose 6-phosphate(1-) | intracellular | 3.5.1.25 | MUS_3838 | -
MNXR4183_i: D-Glucosamine 1-phosphate 1,6-phosphomutase | alpha-D-glucosamine 1-phosphate(1-) ⇌ 2-ammonio-2-deoxy-D-glucopyranose 6-phosphate(1-) | intracellular | 5.4.2.10, 5.4.2.2 | MUS_0188 | -
MNXR55977_i: UDP-N-acetyl-D-glucosamine 2-epimerase | H2O + UDP-N-acetyl-alpha-D-glucosamine(2-) ⇌ H(+) + UDP + N-acetyl-alpha-D-mannosamine | intracellular | 3.2.1.-, 3.2.1.183, 5.1.3.14 | MUS_3909 | -
MNXR59284_i: phosphoenolpyruvate:N-acetyl-D-mannosamine C-(1-carboxyvinyl)transferase (phosphate-hydrolysing, 2-carboxy-2-oxoethyl-forming) | H2O + N-acetyl-alpha-D-mannosamine + phosphoenolpyruvate ⇌ N-acetylneuraminate + phosphate | intracellular | 2.5.1.56, 4.1.3.19 | MUS_4172 | -
MNXR55976_i: UDP-N-acetyl-D-glucosamine 2-epimerase | UDP-N-acetyl-alpha-D-glucosamine(2-) ⇌ UDP-N-acetyl-alpha-D-mannosamine | intracellular | 5.1.3.14 | MUS_3909 | -
MNXR55980_i: Phosphoenolpyruvate:UDP-N-acetyl-D-glucosamine 1-carboxyvinyl-transferase | UDP-N-acetyl-alpha-D-glucosamine(2-) + phosphoenolpyruvate ⇌ UDP-N-acetyl-3-O-(1-carboxylatovinyl)-alpha-D-glucosamine + phosphate | intracellular | 2.5.1.7 | MUS_4045 or MUS_4085 | -
MNXR56251_i: UDP-N-acetylmuramate:NADP+ oxidoreductase | H(+) + NADH(2-) + UDP-N-acetyl-3-O-(1-carboxylatovinyl)-alpha-D-glucosamine ⇌ UDP-N-acetyl-alpha-D-muramate + NAD(+) | intracellular | 1.1.1.158 | MUS_1672 | -
MNXR24865_i: UDP-glucose:NAD+ 6-oxidoreductase | H2O + UDP-D-glucose(2-) + 2 NAD(+) ⇌ 3 H(+) + 2 NADH(2-) + UDP-alpha-D-glucuronate(3-) | intracellular | 1.1.1.22 | MUS_3901 or MUS_3987 | -
MNXR55988_i: UDP-N-acetylmuramate:NADP+ oxidoreductase | H(+) + UDP-N-acetyl-3-O-(1-carboxylatovinyl)-alpha-D-glucosamine + NADPH ⇌ NADP(+) + UDP-N-acetyl-alpha-D-muramate | intracellular | 1.1.1.158 | MUS_1672 | -
MNXR393_i: N-acetylmuramate 6-phosphate hydro-lyase (N-acetyl-D-glucosamine 6-phosphate forming) | (R)-lactate + N-acetyl-D-glucosamine 6-phosphate ⇌ N-acetyl-beta-muramate 6-phosphate + H2O | intracellular | 4.2.1.126 | MUS_0181 | -
MNXR15051_i: CDPglucose 4,6-hydro-lyase | CDP-4-dehydro-6-deoxy-D-glucose(2-) + H2O ⇌ CDP-D-glucose(2-) | intracellular | 4.2.1.45 | MUS_0737 | -
MNXR54955_i: phosphoenolpyruvate:N-acetyl-D-mannosamine-6-phosphate C-(1-carboxyvinyl)transferase (phosphate-hydrolysing, 2-carboxy-2-oxoethyl-forming) | N-acetyl-D-mannosamine-6-phosphate + H2O + phosphoenolpyruvate ⇌ N-acetylneuraminate-9-phosphate + phosphate | intracellular | 2.5.1.56, 2.5.1.57 | MUS_4172 | -
MNXR14817_i: D-xylose xylohydrolase | H2O + 1,4-beta-D-Xylan ⇌ D-xylose + 1,4-beta-D-Xylan | intracellular | 3.2.1.37 | MUS_2073 | -
MNXR59409_i: Chitosan N-acetylglucosaminohydrolase | H2O + chitosan ⇌ D-glucosaminide + chitosan | intracellular | 3.2.1.132 | MUS_3567 | -
MNXR14886_i: alpha-L-arabinan arabinofuranohydrolase | H2O + Arabinan ⇌ L-arabinopyranose + Arabinan | intracellular | 3.2.1.55 | MUS_2166 or MUS_3124 or MUS_3147 | -

Genes: MUS_2467, MUS_3421, MUS_0969, MUS_2781, MUS_2185, MUS_3910, MUS_3901, MUS_3987, MUS_0621, MUS_4266, MUS_2894, MUS_3919, MUS_4267, MUS_1293, MUS_4288, MUS_1292, MUS_1294, MUS_4211, MUS_0191, MUS_1004, MUS_3839, MUS_2073, MUS_0736, MUS_0056, MUS_3909, MUS_3838, MUS_0188, MUS_4045, MUS_4085, MUS_1672, MUS_4172, MUS_0181, MUS_0178, MUS_3567, MUS_1472, MUS_0786, MUS_0737, MUS_2166, MUS_3124, MUS_3147